One subsystem of AGORA2 Bacillus cereus IS075, a genome-scale metabolic model of Bacillus cereus IS075, version 2.01: 3 reactions and 6 genes.

- 2-Hydroxymuconate <=> 4-Oxalocrotonate in the cytosol. 4-oxalocrotonate tautomerase (EC 5.3.2.6), encoded by IAU_RS17490 or IAU_RS06835 or IAU_RS00060 or WP_001128300.1.
- cis-1,2-dihydroxycyclohexa-3,5-diene-1-carboxylate + NAD+ => Catechol + CO2 + H+ + NADH in the cytosol. 1,2-dihydrodihydroxybenzoate dehydrogenase (EC 1.3.1.25), encoded by WP_001048423.1.
- 2-Carboxy-2,5-dihydro-5-oxofuran-2-acetate + H+ => 5-Oxo-4,5-dihydrofuran-2-acetate + CO2 in the cytosol. 4-carboxymuconolactone decarboxylase (EC 4.1.1.44), encoded by WP_000536686.1.

Subsystem: Benzoate degradation